Reactions with no subsystem in Gardnerella vaginalis
Subsystem of 2702.95 (emmamglass/bacterialvaginosis_interactions), a genome-scale metabolic model of Gardnerella vaginalis. It holds 89 reactions and 70 genes.
Gene identifiers with a prefix, such as fsi:Flexsi_2012, appear to be sequence matches in KEGG and can belong to other species.

- 2 GTP <-> cdiGMP + 2 PPi + 2 H+ in the cytosol. Pled (EC 2.7.7.65), encoded by fsi:Flexsi_2012 or dto:TOL2_C38020 or dma:DMR_39180 or hoh:Hoch_0219 or wsu:WS0344 or mbu:Mbur_1899 or spdr:G6053_08990 or gsb:GSUB_10625 or pcay:FRD00_28285.
- UDP-L-arabinofuranose <-> UDP-L-arabinose in the cytosol. Os03g0599800 protein (EC 5.4.99.30), encoded by lacy:A4V08_23345 or pdo:PSDT_0239.
- N-Acetyl-beta-D-glucosamine + ATP <-> 2-acetamido-2-deoxy-1-O-phosphonato-alpha-D-glucopyranose + ADP + H+ in the cytosol. ATP:N-acetyl-D-glucosamine 1-phosphotransferase (EC 2.7.1.162), encoded by hhy:Halhy_3401.
- Adenylylselenate + ATP <-> 3'-Phosphoadenylylselenate + ADP + H+ in the cytosol. ATP:adenylylsulfate 3'-phosphotransferase (EC 2.7.1.25), encoded by fer:FNB15_04195 or cdq:BOQ54_18705 or bra:BRADO1063 or pmob:HG718_01310 or aol:S58_11700.
- Monocarboxylic acid amide + H2O <-> Carboxylic acid + NH3 in the cytosol. Monocarboxylic acid amide amidohydrolase (EC 3.5.1.4), encoded by lagg:B0E33_10030 or vei:Veis_0353.
- H2S2O3 + O-Acetyl-L-serine + trdrd <-> Acetate + Sulfite + L-Cysteine + H+ + trdox in the cytosol. O3-Acetyl-L-serine acetate-lyase (adding hydrogen sulfide) (EC 2.5.1.47, 2.5.1.49), encoded by bbp:BBPR_1213.
- 0.5 L-Alanine + 0.25 L-Arginine + 0.5 L-Asparagine + 0.5 L-Aspartate + 0.05 L-Cysteine + 0.25 L-Glutamine + 0.5 L-Glutamate + 0.5 Glycine + 0.05 L-Histidine + 0.5 L-Isoleucine + 0.5 L-Leucine + 0.5 L-Lysine + 0.25 L-Methionine + 0.5 L-Phenylalanine + 0.25 L-Proline + 0.5 L-Serine + 0.5 L-Threonine + 0.05 L-Tryptophan + 0.25 L-Tyrosine + 0.5 L-Valine + H2O + 20 ATP -> Protein biosynthesis + 20 ADP + 20 Phosphate in the cytosol. Protein biosynthesis, no gene assigned.
- 0.4 Protein biosynthesis + 0.15 RNA transcription + 0.05 DNA replication + 0.05 Lipid + 0.2 Cell Wall polymer + 0.2 Cofactor Pool + 20 H2O + 20 ATP -> Biomass + 20 ADP + 20 Phosphate in the cytosol. Biomass Reaction, no gene assigned.
- L-Cysteine + Dethiobiotin -> L-Alanine + 2 H+ + BIOT in the cytosol. biotin synthase (ala-L producing), no gene assigned.
- N-Acetylmuramoyl-Ala + H2O <-> N-Acetyl-D-muramoate + L-Alanine in the cytosol. N-Acetylmuramoyl-Ala amidohydrolase (EC 3.5.1.28), encoded by lagl:BEN83_03485 or cth:Cthe_0605.
- L-ala-L-leu + H2O <-> L-Alanine + L-Leucine in the cytosol. aminopeptidase (ala-leu), no gene assigned.
- L-ala-L-gln + H2O <-> L-Alanine + L-Glutamine in the cytosol. aminopeptidase (ala-gln), no gene assigned.
- L-ala-L-his + H2O <-> L-Alanine + L-Histidine in the cytosol. aminopeptidase (ala-his), no gene assigned.
- H2O + 2 NAD + L-Histidinol <-> 2 NADH + 3 H+ + L-Histidine in the cytosol. Histidinol dehydrogenase (EC 1.1.1.23), encoded by bang:BBAG_0489.
- L-Glutamine + Chorismate -> Pyruvate + L-Glutamate + H+ + ABEE in the cytosol. para-aminobenzoate synthetase component II, no gene assigned.
- 2-Hydroxyethyl-ThPP + Pyruvate <-> TPP + (2S)-2-hydroxy-2-methyl-3-oxobutanoate in the cytosol. (S)-2-Acetolactate pyruvate-lyase (carboxylating) (EC 2.2.1.6), encoded by btp:D805_0308 or bsca:BBSC_2168.
- 2-Oxobutyrate + 2-Hydroxyethyl-ThPP <-> TPP + 2-Aceto-2-hydroxybutanoate in the cytosol. (S)-2-Aceto-2-hydroxybutanoate pyruvate-lyase (carboxylating) (EC 2.2.1.6), encoded by btp:D805_0308 or bsca:BBSC_2168.
- Pyruvate + 2-Hydroxyethyl-ThPP <-> TPP + ALCTT in the cytosol. 2-Acetolactate pyruvate-lyase (carboxylating) (EC 2.2.1.6), encoded by btp:D805_0308 or bsca:BBSC_2168.
- 0.005 BIOT + 0.005 PAN + 0.005 Pyridoxol + 0.005 Folate + 0.005 Nicotinamide + 0.005 ABEE + 0.005 Riboflavin + 0.005 Thiamin + 0.005 Co2+ + 0.005 Mn2+ + 0.005 Mg + 0.005 Na+ + 0.005 Ca2+ + 0.005 Fe2+ + 0.005 K+ + 0.005 Cl- + 0.005 Acetyl-CoA + 0.0005 CoA + 0.0005 FAD + 0.005 NAD + 0.005 NADH + 0.005 NADP + 0.005 NADPH + 0.005 ATP + 0.005 ADP + 0.5 Phosphate + 0.005 PPi + 0.005 GTP + 0.005 GDP -> Cofactor Pool in the cytosol. Cofactor Pool, no gene assigned.
- H2O + ATP + Selenomethionine <-> Se-Adenosylselenomethionine + Phosphate + PPi + H+ in the cytosol. Atp:L-Selenomethione S-Adenosyltransferase (EC 2.5.1.6), encoded by btp:D805_1161.
- 2 Reducedferredoxin + 2 H+ <-> 2 Oxidizedferredoxin + H2 in the cytosol. (FeFe)-hydrogenase (EC 1.12.7.2, 1.12.99.-), encoded by nth:Nther_0884.
- 12 Reduced-ferredoxins + 40 H2O + 40 ATP + N2 <-> 12 Oxidized-ferredoxins + 40 ADP + 40 Phosphate + 2 NH3 + 26 H+ + 3 H2 in the cytosol. rxn41598_c (EC 1.18.6.2), no gene assigned.
- kdo2-lipid a + Undecaprenyl phosphate alpha-L-Ara4N <-> alpha-Kdo-(2->4)-alpha-Kdo-(2->6)-[4-P-L-Ara4N]-lipid A + (2Z,6Z,10Z,14Z,18Z,22Z,26Z,30Z,34E,38E)-3,7,11,15,19,23,27,31,35,39,43-undecamethyltetratetraconta-2,6,10,14,18,22,26,30,34,38,42-undecaen-1-yl phosphate in the cytosol. 4-amino-4-deoxy-alpha-L-arabinopyranosyl ditrans,octacis-undecaprenyl phosphate:KDO2-lipid A 4-amino-4-deoxy-alpha-L-arabinopyranosyltransferase (EC 2.4.2.43), encoded by gog:C1280_16770.
- Lipid IV(A) + Undecaprenyl phosphate alpha-L-Ara4N <-> Lipid IIA + (2Z,6Z,10Z,14Z,18Z,22Z,26Z,30Z,34E,38E)-3,7,11,15,19,23,27,31,35,39,43-undecamethyltetratetraconta-2,6,10,14,18,22,26,30,34,38,42-undecaen-1-yl phosphate in the cytosol. Undecaprenyl Phosphate-Alpha-L-Ara4N Transferase (EC 2.4.2.43), encoded by gog:C1280_16770.
- kdo2-lipid iva + Undecaprenyl phosphate alpha-L-Ara4N <-> 4'-alpha-L-Ara4N-alpha-KDO-(2->4)-alpha-KDO-(2->6)-lipid IVA + (2Z,6Z,10Z,14Z,18Z,22Z,26Z,30Z,34E,38E)-3,7,11,15,19,23,27,31,35,39,43-undecamethyltetratetraconta-2,6,10,14,18,22,26,30,34,38,42-undecaen-1-yl phosphate in the cytosol. Undecaprenyl Phosphate-Alpha-L-Ara4N Transferase (EC 2.4.2.43), encoded by gog:C1280_16770.
- Dihydrolipoamide + NAD <-> Lipoamide + NADH + H+ in the cytosol. Dihydrolipoamide Dehydrogenase (EC 1.8.1.4), encoded by sij:SCIP_0493.
- 14 Farnesylfarnesylgeraniol + 37 1-4-Dihydroxy-2-naphthoate <-> 47 2dmmq7 + 27 CO2 + 14 PPi + 135 H+ in the cytosol. R05617_c, encoded by bpsc:BBPC_0404.
- Se-Adenosylselenohomocysteine + H2O <-> Selenohomocysteine + Adenosine in the cytosol. Se-Adenosylselenohomocysteine hydrolase (EC 3.3.1.1), encoded by bka:AH68_02010.
- dTDPglucose <-> dTDP-galactose in the cytosol. dTDPglucose 4-epimerase (EC 5.1.3.2), encoded by con:TQ29_09885 or sij:SCIP_0413 or mez:Mtc_2008.
- H2O + Melibiose <-> Galactose + ALPHA-D-GLUCOSE in the cytosol. Melibiose Galactohydrolase (Glc-A), encoded by bpsp:AH67_00735 or sij:SCIP_0052.
- D-Glucose + Galactose -> LACT + H2O in the cytosol. B-Galactosidase (EC 3.2.1.108, 3.2.1.23), encoded by bde:BDP_0222 or bdn:BBDE_1563.
- 2-Dehydro-D-galactonate + NADP <-> 2,5-diketo-D-gluconate + NADPH + H+ in the cytosol. 2-dehydro-L-idonate:NADP+ 5-oxidoreductase (EC 1.1.1.274), encoded by rho:RHOM_13715 or bast:BAST_0372 or rdn:HMPREF0733_10085.
- Base Q + tRNA guanine <-> tRNA queuine + Guanine in the cytosol. tRNA-guanine:queuine tRNA-ribosyltransferase (EC 2.4.2.29), encoded by sij:SCIP_1385.
- ATP + D-Fructose <-> ADP + H+ + D-fructose-6-phosphate in the cytosol. Fructokinase (EC 2.7.1.1, 2.7.1.4), encoded by btp:D805_0648.
- Citrate <-> Isocitrate in the cytosol. Aconitate Hydratase, Glyoxysome (EC 4.2.1.3), encoded by sgg:SGGBAA2069_c06650.
- tRNA with a 3' cytidine + CTP <-> tRNA with a 3' CC + PPi + H+ in the cytosol. CTP:tRNA cytidylyltransferase (EC 2.7.7.72), encoded by chu:CHU_2535 or sper:EW093_10485.
- tRNA with a 3' CC + ATP <-> tRNA with a 3' CCA end + PPi + H+ in the cytosol. ATP:tRNA adenylyltransferase (EC 2.7.7.72), encoded by chu:CHU_2535 or sper:EW093_10485.
- Vitamin K + NADH + H+ <-> Reduced Vitamin K + NAD in the cytosol. NADH:(quinone-acceptor) oxidoreductase (EC 1.6.5.2), encoded by rsp:RSP_3025.
- 5beta-Cholestane-3alpha,7alpha,26-triol + NAD <-> 3alpha,7alpha-Dihydroxy-5beta-cholestan-26-al + NADH + H+ in the cytosol. rxn03282 (EC 1.1.1.1), encoded by std:SPPN_10495.
- 1,2-Diacyl-3-O-(alpha-D-glucopyranosyl)-sn-glycerol + UDP-glucose <-> Glcalpha1->2Glcalpha1->3acyl2Gro + UDP in the cytosol. Udp-Glucose:1,2-Diacyl-3-O-(Alpha-D-Glucopyranosyl)-Sn-Glycerol (1->2) Glucosyltransferase (EC 2.4.1.208), encoded by hbo:Hbor_29830.
- NADP + 6-O-phosphonato-alpha-D-glucopyranose <-> NADPH + H+ + 6-phospho-D-glucono-1-5-lactone in the cytosol. Glucose 6-Phosphate Dehydrogenase (G6P-A) (EC 1.1.1.49), encoded by sij:SCIP_0046.
- ATP + H2CO3 + Holo-[carboxylase] <-> Carboxybiotin-carboxyl-carrier protein + ADP + Phosphate + H+ in the cytosol. biotin carboxylase (EC 6.3.4.14), encoded by bado:BBMN23_0282.
- Phosphatidylglycerophosphate dihexadecanoyl + H2O <-> Phosphatidylglycerol dihexadecanoyl + Phosphate + H+ in the cytosol. phosphatidylglycerol phosphate phosphatase (n-C16:0) (EC 3.1.3.27), no gene assigned.
- H2O + Phosphatidylglycerol dihexadecanoyl <-> H+ + Palmitate + 2-Acyl-sn-glycero-3-phosphoglycerol hexadecanoyl in the cytosol. Phospholipase A1 (phosphatidylglycerol, n-C16:0) (periplasm) (EC 3.1.1.32), no gene assigned.
- 2-Acyl-sn-glycero-3-phosphoglycerol hexadecanoyl + H2O <-> H+ + Palmitate + Glycerophosphoglycerol in the cytosol. Lysophospholipase L2 (2-acylglycerophosphoglycerol, n-C16:0) (EC 3.1.1.5), no gene assigned.
- NADP + 2 H+ + Oxalosuccinate <-> NADPH + CO2 + 2-Oxoglutarate in the cytosol. Oxalosuccinate Carboxy-Lyase (2-Oxoglutarate-Forming) (EC 1.1.1.42), no gene assigned.
- 0.5 CTP + 0.5 UTP + 2 ATP + 0.5 GTP + H2O -> RNA transcription + 2 ADP + 2 Phosphate + PPi in the cytosol. RNA transcription, no gene assigned.
- Undecaprenyl-diphospho-N-acetylmuramoyl-(N-acetylglucosamine)-L-alanyl-gamma-D-glutamyl-L-lysyl-D-alanyl-D-alanine + Undecaprenyl-diphospho-N-acetylmuramoyl--N-acetylglucosamine-L-ala-D-glu-meso-2-6-diaminopimeloyl-D-ala-D-ala + 4 ATP + H2O -> generic peptidoglycan (mass) + Bactoprenyl diphosphate + 0.5 D-Alanine + 4 ADP + 4 Phosphate in the cytosol. Peptidoglycan synthesis, no gene assigned.
- UDP-N-acetylmuramoyl-L-alanyl-D-gamma-glutamyl-meso-2,6-diaminopimelate-D-alanine + H2O <-> D-Alanine + UDP-N-acetylmuramoyl-L-alanyl-D-gamma-glutamyl-meso-2-6-diaminopimelate in the cytosol. UDP-N-acetylmuramoyl-L-alanyl-D-gamma-glutamyl-meso-2,6-diaminopimelate-D-alanine L,D-carboxypeptidase, no gene assigned.
- (E,E,E,E,E,E,E,Z,Z) Decaprenyl diphosphate + Isopentenyldiphosphate <-> PPi + H+ + Bactoprenyl diphosphate in the cytosol. undecaprenyl-diphosphate synthase, no gene assigned.
- 0.05 Teichoic acid + 1.5 generic peptidoglycan (mass) -> Cell Wall polymer in the cytosol. Gram positive cell wall biosynthesis, no gene assigned.
- 1,2-Diacyl-sn-glycerol dihexadecanoyl + ATP <-> 1,2-dihexadecanoyl-sn-glycerol 3-phosphate + ADP in the cytosol. diacylglycerol kinase (n-C16:0) (EC 2.7.1.107), no gene assigned.
- Palmitoyl-CoA + 1-hexadecanoyl-sn-glycerol 3-phosphate <-> CoA + 1,2-dihexadecanoyl-sn-glycerol 3-phosphate in the cytosol. palmitoyl-1-acylglycerol-3-phosphate O-acyltransferase (EC 2.3.1.51), no gene assigned.
- 1,2-Diacyl-sn-glycerol ditetradecanoyl + ATP <-> 1,2-ditetradecanoyl-sn-glycerol 3-phosphate + ADP in the cytosol. diacylglycerol kinase (n-C14:0) (EC 2.7.1.107), no gene assigned.
- CDP-1,2-ditetradecanoylglycerol + H2O <-> CMP + H+ + 1,2-ditetradecanoyl-sn-glycerol 3-phosphate in the cytosol. CDP-Diacylglycerol pyrophostatase (n-C14:0) (EC 3.6.1.26), no gene assigned.
- 1-tetradecanoyl-sn-glycerol 3-phosphate + H+ + Myristoyl-ACP <-> 1,2-ditetradecanoyl-sn-glycerol 3-phosphate + ACP in the cytosol. 1-tetradecanoyl-sn-glycerol 3-phosphate O-acyltransferase (n-C14:0) (EC 2.3.1.51), no gene assigned.
- Glycerol-3-phosphate + Myristoyl-ACP <-> ACP + 1-tetradecanoyl-sn-glycerol 3-phosphate in the cytosol. glycerol-3-phosphate acyltransferase (C14:0) (EC 2.3.1.15), no gene assigned.
- H2O + CoA -> Adenosine 3-5-bisphosphate + 2 H+ + Phosphopantetheine in the cytosol. acyl carrier protein synthase, mitochondrial, no gene assigned.
- H2O + Adenosine 3-5-bisphosphate -> Phosphate + AMP in the cytosol. 3'(2'),5'-BISPHOSPHATE-NUCLEOTIDASE-RXN (EC 3.1.3.7), encoded by kst:KSMBR1_2007 or dal:Dalk_2742 or pdo:PSDT_0377.
- dATP + 0.5 dCTP + TTP + 0.5 dGTP + 4 ATP + H2O -> DNA replication + 4 ADP + 4 Phosphate + PPi in the cytosol. DNA replication, no gene assigned.
- NAD + TTP <-> NADP + H+ + dTDP in the cytosol. NAD kinase (dTTP) (EC 2.7.1.23), no gene assigned.
- H+ + Glycerol-3-phosphate + Palmitoyl-CoA <-> 1-hexadecanoyl-sn-glycerol 3-phosphate + CoA in the cytosol. Glycerol-3-Phosphate: Acyl-Coa Acyltransferase (16:0) (EC 2.3.1.15), no gene assigned.
- CDP-1,2-ditetradecanoylglycerol + Glycerol-3-phosphate <-> CMP + Phosphatidylglycerophosphate ditetradecanoyl in the cytosol. Phosphatidylglycerol synthase (n-C14:0) (EC 2.7.8.5), no gene assigned.
- 0.005 Phosphatidylglycerophosphate ditetradecanoyl + 0.005 Phosphatidylglycerol dioctadecanoyl + 0.005 Diglucosyl-1,2 dipalmitoylglycerol + 0.005 Diglucosyl-1,2 dimyristoylglycerol + 0.005 Monoglucosyl-1,2 dipalmitoylglycerol + 0.005 Monoglucosyl-1,2 dimyristoylglycerol + 0.005 Phosphatidylglycerophosphate dihexadecanoyl -> Lipid in the cytosol. Lipid composition, no gene assigned.
- 3 H2O + 3 NADPH + Selenide <-> 3 NADP + 10 H+ + Selenite in the cytosol. Hydrogen selenide:NADP+ oxidoreductase (EC 1.8.1.2), no gene assigned.
- UDP-glucose + 1,2-Diacyl-sn-glycerol dihexadecanoyl <-> UDP + Monoglucosyl-1,2 dipalmitoylglycerol in the cytosol. palmitoyl-UDP-glucosyltransferase (monoglucosyl), no gene assigned.
- UDP-glucose + Monoglucosyl-1,2 dipalmitoylglycerol <-> UDP + Diglucosyl-1,2 dipalmitoylglycerol in the cytosol. palmitoyl-UDP-glucosyltransferase (diglucosyl), no gene assigned.
- ATP + CoA + tetracosanoate -> Lignoceroyl-CoA + PPi + AMP + H+ in the cytosol. fatty-acid--CoA ligase (n-C24:0), peroxisomal, no gene assigned.
- Lignoceroyl-CoA + 3 H2O + 3 NAD + 3 O2 + 3 CoA <-> strcoa + 3 NADH + 3 Acetyl-CoA + 3 H2O2 + 3 H+ in the cytosol. fatty acid oxidation (tetradecansoyl-CoA), peroxisomal, no gene assigned.
- Octadecenoyl-CoA + 8 H2O + 8 NAD + 7 O2 + 8 CoA <-> 8 NADH + 9 Acetyl-CoA + 7 H2O2 + 9 H+ in the cytosol. Fatty acid oxidation (double bond on odd num. carbon), peroxisomal, no gene assigned.
- Tetradecenoyl-CoA + 6 H2O + 6 NAD + 5 O2 + 6 CoA <-> 6 NADH + 7 Acetyl-CoA + 5 H2O2 + 7 H+ in the cytosol. Fatty acid oxidation (double bond on odd num. carbon), peroxisomal, no gene assigned.
- NADPH + O2 + 2 H+ + strcoa <-> 2 H2O + NADP + Octadecenoyl-CoA in the cytosol. stearoyl-CoA desaturase (n-C18:0CoA -> n-C18:1CoA), no gene assigned.
- H+ + strcoa + 1-octadecanoyl-sn-glycerol 3-phosphate <-> CoA + 1,2-dioctadecanoyl-sn-glycerol 3-phosphate in the cytosol. stearoyl-1-acylglycerol-3-phosphate O-acyltransferase (EC 2.3.1.51), no gene assigned.
- cardiolipin tetraoctadecanoyl + H2O <-> 1,2-dioctadecanoyl-sn-glycerol 3-phosphate + Phosphatidylglycerol dioctadecanoyl in the cytosol. cardiolipin hydrolase (periplasm, n-C18:0), no gene assigned.
- 2 Phosphatidylglycerol dioctadecanoyl <-> cardiolipin tetraoctadecanoyl + Glycerol in the cytosol. cardiolipin synthase (periplasmic, n-C18:0), no gene assigned.
- ADP + GTP + H+ <-> H2O + Phosphate + AppppA in the cytosol. 5',5'''-P-1,P-4-tetraphosphate phosphorylase, no gene assigned.
- UTP + Sedoheptulose7-phosphate <-> UDP + H+ + Sedoheptulose 1,7-bisphosphate in the cytosol. UTP:Sedoheptulose 7-phosphate 1-phosphotransferase (EC 2.7.1.11), no gene assigned.
- 3 O2 + 6 H+ + ProtoporphyrinogenIX <-> 6 H2O + Protoporphyrin in the cytosol. Protoporphyrinogen oxidase (EC 1.3.3.4), no gene assigned.
- ProtoporphyrinogenIX <-> 6 H+ + Protoporphyrin in the cytosol. protoporphyrinogen oxidase anaerobic, no gene assigned.
- Isopentenyldiphosphate + Farnesylfarnesylgeraniol -> Solanesyl diphosphate + PPi + H+ in the cytosol. (E)-Octaprenyl-Diphosphate:Isopentenyl-Diphosphate Octaprenyltranstransferase (EC 2.5.1.-, 2.5.1.84, 2.5.1.85), no gene assigned.
- Solanesyl diphosphate + Isopentenyldiphosphate -> PPi + H+ + (2E,6E,10E,14E,18E,22E,26E,30E,34E)-3,7,11,15,19,23,27,31,35,39-decamethyltetraconta-2,6,10,14,18,22,26,30,34,38-decaen-1-yl diphosphate in the cytosol. OPPSYN-RXN (EC 2.5.1.-), no gene assigned.
- (2E,6E,10E,14E,18E,22E,26E,30E,34E)-3,7,11,15,19,23,27,31,35,39-decamethyltetraconta-2,6,10,14,18,22,26,30,34,38-decaen-1-yl diphosphate + Isopentenyldiphosphate -> PPi + H+ + Bactoprenyl diphosphate in the cytosol. undecaprenyl-diphosphate synthase, no gene assigned.
- 7 Isopentenyldiphosphate + Farnesyldiphosphate <-> 7 PPi + 7 H+ + (E,E,E,E,E,E,E,Z,Z) Decaprenyl diphosphate in the cytosol. Decaprenyl diphosphate synthase, no gene assigned.
- UDP-glucose + 1,2-Diacyl-sn-glycerol ditetradecanoyl <-> UDP + Monoglucosyl-1,2 dimyristoylglycerol in the cytosol. myristoyl-UDP-glucosyltransferase (monoglucosyl), no gene assigned.
- UDP-glucose + Monoglucosyl-1,2 dimyristoylglycerol <-> UDP + Diglucosyl-1,2 dimyristoylglycerol in the cytosol. myristoyl-UDP-glucosyltransferase (diglucosyl), no gene assigned.
- N-Acetyl-beta-D-mannosaminyl-1,4-N-acetyl-D- glucosaminyldiphosphoundecaprenol + CDPglycerol -> CMP + Teichoic acid in the cytosol. Teichoic acid biosynthesis, no gene assigned.
- ATP + UDP-MurNAc + L-alanine-D-glutamate-meso-2,6-diaminoheptanedioate-D-alanine <-> ADP + Phosphate + H+ + UDP-N-acetylmuramoyl-L-alanyl-D-gamma-glutamyl-meso-2,6-diaminopimelate-D-alanine in the cytosol. UDP-N-acetylmuramate:L-alanyl-gamma-D-glutamyl-meso-diaminopimelate-D-alanine ligase, no gene assigned.
- Cyanoglycoside + H2O <-> Cyanohydrin + D-Glucose in the cytosol. Cyanoglycoside glucohydrolase (EC 3.2.1.21), encoded by now:GBF35_11770 or rgn:RGna_12095 or noa:BKM31_32915 or bde:BDP_2254 or bbrs:BS27_1898 or sij:SCIP_1053 or cej:GC089_06650 or bbrj:B7017_0124 or bsca:BBSC_0825 or pdo:PSDT_0013 or bang:BBAG_1200 or bsca:BBSC_0883 or bast:BAST_0015 or blf:BLIF_1964 or bgx:ESN35_00490 or bde:BDP_1676.
- UDP-glucose + Cyanohydrin <-> Cyanoglycoside + UDP in the cytosol. UDPglucose:(S)-4-hydroxymandelonitrile beta-D-glucosyltransferase (EC 2.4.1.178, 2.4.1.63, 2.4.1.85), no gene assigned.